One subsystem of bin_003 (David-Lee86/min-com-choc), a genome-scale metabolic model of an organism or community that the file does not name: 9 reactions and 15 genes.

reaction | equation | compartment | EC | gene rule | PMID
CTP diphosphohydrolase | H2O + CTP → H+ + phosphate + CDP | cytosol | - | - | -
CDPREDUCT-RXN | CDP + a reduced thioredoxin → dCDP + an oxidized thioredoxin + H2O | cytosol | - | (bin_003_contig1_21865_24003_-) or (bin_003_contig9_173854_174984_+) or (bin_003_contig9_171503_173788_+) or (bin_003_contig1_20897_21856_-) | -
ATP:nucleoside-diphosphate phosphatransferase | ATP + dCDP → ADP + dCTP | cytosol | - | bin_003_contig1_113730_114161_+ | -
UDPREDUCT-RXN | UDP + a reduced thioredoxin → dUDP + an oxidized thioredoxin + H2O | cytosol | - | (bin_003_contig1_21865_24003_-) or (bin_003_contig9_173854_174984_+) or (bin_003_contig9_171503_173788_+) or (bin_003_contig1_20897_21856_-) | -
ATP:nucleoside-diphosphate phosphatransferase | ATP + dUDP → ADP + dUTP | cytosol | - | bin_003_contig1_113730_114161_+ | -
nucleoside-triphosphate diphosphatase | dUTP + H2O → H+ + dUMP + diphosphate | cytosol | - | (bin_003_contig12_388514_390274_+) or (bin_003_contig4_30704_31573_-) or (bin_003_contig4_83199_83594_+) or (bin_003_contig6_66476_67069_-) or (bin_003_contig12_226847_227467_+) or (bin_003_contig13_18546_19139_+) or (bin_003_contig6_267906_268697_+) | -
5,10-Methylenetetrahydrofolate:dUMP C-methyltransferase | a 5,10-methylenetetrahydrofolate + dUMP → dTMP + a 7,8-dihydrofolate | cytosol | - | (bin_003_contig7_4287_4904_-) or (bin_003_contig6_220328_221122_+) | -
ATP:dTMP phosphotransferase | ATP + dTMP → ADP + dTDP | cytosol | - | bin_003_contig12_218030_218665_- | -
ATP:nucleoside-diphosphate phosphatransferase | ATP + dTDP → ADP + dTTP | cytosol | - | bin_003_contig1_113730_114161_+ | -

Genes: bin_003_contig1_113730_114161_+, bin_003_contig7_4287_4904_-, bin_003_contig6_220328_221122_+, bin_003_contig12_218030_218665_-, bin_003_contig1_21865_24003_-, bin_003_contig9_173854_174984_+, bin_003_contig9_171503_173788_+, bin_003_contig1_20897_21856_-, bin_003_contig12_388514_390274_+, bin_003_contig4_30704_31573_-, bin_003_contig4_83199_83594_+, bin_003_contig6_66476_67069_-, bin_003_contig12_226847_227467_+, bin_003_contig13_18546_19139_+, bin_003_contig6_267906_268697_+

Subsystem: pyrimidine deoxyribonucleotides de novo biosynthesis I